A KEGG organism pathway
Organism: Candidatus Bandiella euplotis (Prokaryotes > Bacteria > Alphaproteobacteria > Bandiella)
Projected from a reference pathway through KEGG orthologs, so not all of it need apply to this organism.
Only part of this genome's gene assignments is listed here.

Reaction sequence 1
1) Oxaloacetate + Acetyl-CoA => Citrate. Citrate + CoA <=> Acetyl-CoA + H2O + Oxaloacetate (R00351, EC 2.3.3.1). Catalysed by citrate synthase: Bandiella_00686.
2) Citrate => Isocitrate. Citrate <=> cis-Aconitate + H2O (R01325, EC 4.2.1.3). Catalysed by aconitate hydratase A / 2-methylisocitrate dehydratase: Bandiella_01525. Then: Isocitrate <=> cis-Aconitate + H2O (R01900, EC 4.2.1.3). Catalysed by aconitate hydratase A / 2-methylisocitrate dehydratase: Bandiella_01525. Alternatively: Citrate <=> Isocitrate (R01324, EC 4.2.1.3). Catalysed by aconitate hydratase A / 2-methylisocitrate dehydratase: Bandiella_01525.
3) Isocitrate => 2-Oxoglutarate. Isocitrate + NADP+ <=> Oxalosuccinate + NADPH + H+ (R01899, EC 1.1.1.42). Catalysed by isocitrate dehydrogenase: Bandiella_00737. Then: Oxalosuccinate <=> 2-Oxoglutarate + CO2 (R00268, EC 1.1.1.42). Catalysed by isocitrate dehydrogenase: Bandiella_00737. Alternatively: Isocitrate + NADP+ <=> 2-Oxoglutarate + CO2 + NADPH + H+ (R00267, EC 1.1.1.42). Catalysed by isocitrate dehydrogenase: Bandiella_00737.

Further reactions
L-Aspartate => 4-Phospho-L-aspartate. ATP + L-Aspartate <=> ADP + 4-Phospho-L-aspartate (R00480, EC 2.7.2.4). Catalysed by aspartate kinase: Bandiella_00032.
4-Phospho-L-aspartate => L-Aspartate 4-semialdehyde. L-Aspartate 4-semialdehyde + Orthophosphate + NADP+ <=> 4-Phospho-L-aspartate + NADPH + H+ (R02291, EC 1.2.1.11). Catalysed by aspartate-semialdehyde dehydrogenase: Bandiella_01103.
Links 2-Oxoglutarate + L-Phenylalanine and L-Glutamate + Phenylpyruvate. L-Phenylalanine + 2-Oxoglutarate <=> Phenylpyruvate + L-Glutamate (R00694, EC 2.6.1.1). Catalysed by aspartate aminotransferase: Bandiella_01513.
Links 2-Oxoglutarate + L-Tyrosine and L-Glutamate + 3-(4-Hydroxyphenyl)pyruvate. L-Tyrosine + 2-Oxoglutarate <=> 3-(4-Hydroxyphenyl)pyruvate + L-Glutamate (R00734, EC 2.6.1.1). Catalysed by aspartate aminotransferase: Bandiella_01513.
2-Oxoglutarate => Succinyl-CoA. 2-Oxoglutarate + CoA + NAD+ <=> Succinyl-CoA + CO2 + NADH + H+ (R08549, EC 1.2.1.105). Catalysed by 2-oxoglutarate dehydrogenase E1 component: Bandiella_00745; dihydrolipoyl dehydrogenase: Bandiella_00519, Bandiella_00743; 2-oxoglutarate dehydrogenase E2 component (dihydrolipoamide succinyltransferase): Bandiella_00744.
2-Oxoadipate => Glutaryl-CoA. 2-Oxoadipate + CoA + NAD+ <=> Glutaryl-CoA + CO2 + NADH + H+ (R01933, EC 1.2.1.-). Catalysed by dihydrolipoyl dehydrogenase: Bandiella_00519, Bandiella_00743; 2-oxoglutarate dehydrogenase E2 component (dihydrolipoamide succinyltransferase): Bandiella_00744.
Pyruvate => Acetyl-CoA. Pyruvate + CoA + NAD+ <=> Acetyl-CoA + CO2 + NADH + H+ (R00209, EC 1.2.1.104). Catalysed by pyruvate dehydrogenase E1 component subunit alpha: Bandiella_00451; pyruvate dehydrogenase E1 component subunit beta: Bandiella_00453; dihydrolipoyl dehydrogenase: Bandiella_00519, Bandiella_00743; pyruvate dehydrogenase E2 component (dihydrolipoyllysine-residue acetyltransferase): Bandiella_00520.
3-Methyl-2-oxobutanoic acid => 2-Methylpropanoyl-CoA. 3-Methyl-2-oxobutanoic acid + CoA + NAD+ <=> 2-Methylpropanoyl-CoA + CO2 + NADH + H+ (R01210, EC 1.2.1.25). Catalysed by dihydrolipoyl dehydrogenase: Bandiella_00519, Bandiella_00743.
(S)-3-Methyl-2-oxopentanoic acid => (S)-2-Methylbutanoyl-CoA. (S)-3-Methyl-2-oxopentanoic acid + CoA + NAD+ <=> (S)-2-Methylbutanoyl-CoA + CO2 + NADH + H+ (R03171, EC 1.2.1.25). Catalysed by dihydrolipoyl dehydrogenase: Bandiella_00519, Bandiella_00743.
Oxaloacetate <=> L-Aspartate. L-Aspartate + 2-Oxoglutarate <=> Oxaloacetate + L-Glutamate (R00355, EC 2.6.1.1). Catalysed by aspartate aminotransferase: Bandiella_01513.
4-Methyl-2-oxopentanoate => 3-Methylbutanoyl-CoA. 4-Methyl-2-oxopentanoate + CoA + NAD+ <=> 3-Methylbutanoyl-CoA + CO2 + NADH + H+ (R01651, EC 1.2.1.25). Catalysed by dihydrolipoyl dehydrogenase: Bandiella_00519, Bandiella_00743.

Name of this pathway: 2-Oxocarboxylic acid metabolism - Candidatus Bandiella euplotis
KEGG pathway bwf01210
Class: Pathway map

Modules complete in this genome
Citrate cycle, first carbon oxidation, oxaloacetate => 2-oxoglutarate (M00010)
Citrate cycle, second carbon oxidation, 2-oxoglutarate => oxaloacetate (M00011)
Pyruvate oxidation, pyruvate => acetyl-CoA (M00307)
